Pentose phosphate pathway in an organism or community that the file does not name
Subsystem of bacIII-FNE-F8_SEED_model (celawson87/reverseEcology), a genome-scale metabolic model of an organism or community that the file does not name. It holds 10 reactions and 11 genes.
The model file names no subsystems; reactions are grouped by the subsystem or pathway that their identifiers have in BiGG, VMH, KEGG or MetaCyc, so a group may be only a fragment of its pathway.

- D-Ribose + ATP ⇌ ADP + ribose-5-phosphate in the cytosol_0. ATP:D-ribose 5-phosphotransferase (EC 2.7.1.15), encoded by bacIII-FNE-F8_CDS_8653.
- Sedoheptulose7-phosphate + Glyceraldehyde3-phosphate ⇌ D-Xylulose5-phosphate + ribose-5-phosphate in the cytosol_0. Sedoheptulose-7-phosphate:D-glyceraldehyde-3-phosphate (EC 2.2.1.1), encoded by bacIII-FNE-F8_CDS_8369 or bacIII-FNE-F8_CDS_8370.
- ATP + ribose-5-phosphate ⇌ AMP + PRPP in the cytosol_0. ATP:D-ribose-5-phosphate pyrophosphotransferase (EC 2.7.6.1), encoded by bacIII-FNE-F8_CDS_9258.
- ribose-5-phosphate ⇌ D-Ribulose5-phosphate in the cytosol_0. D-Ribose-5-phosphate ketol-isomerase (EC 5.3.1.6), encoded by bacIII-FNE-F8_CDS_5807.
- D-Ribulose5-phosphate ⇌ D-Xylulose5-phosphate in the cytosol_0. D-Ribulose-5-phosphate 3-epimerase (EC 5.1.3.1), encoded by bacIII-FNE-F8_CDS_7367.
- deoxyribose-5-phosphate + ADP ⇌ ATP + Thyminose in the cytosol_0. Deoxyribokinase (EC 2.7.1.15), encoded by bacIII-FNE-F8_CDS_8653.
- 2-keto-3-deoxygluconate + ATP ⇌ 2-Keto-3-deoxy-6-phosphogluconate + ADP in the cytosol_0. ATP:2-dehydro-3-deoxy-D-gluconate 6-phosphotransferase (EC 2.7.1.45), encoded by bacIII-FNE-F8_CDS_6718.
- 2-Keto-3-deoxy-6-phosphogluconate ⇌ Glyceraldehyde3-phosphate + Pyruvate in the cytosol_0. 2-dehydro-3-deoxy-D-gluconate-6-phosphate (EC 4.1.2.14), encoded by (bacIII-FNE-F8_CDS_6717 or bacIII-FNE-F8_CDS_9408) and (bacIII-FNE-F8_CDS_6717 or bacIII-FNE-F8_CDS_9408).
- Sedoheptulose7-phosphate + Glyceraldehyde3-phosphate ⇌ D-Erythrose4-phosphate + D-fructose-6-phosphate in the cytosol_0. Sedoheptulose-7-phosphate:D-glyceraldehyde-3-phosphate (EC 2.2.1.2), encoded by bacIII-FNE-F8_CDS_9094.
- deoxyribose-5-phosphate ⇌ Glyceraldehyde3-phosphate + Acetaldehyde in the cytosol_0. 2-Deoxy-D-ribose-5-phosphate acetaldehyde-lyase (EC 4.1.2.4), encoded by bacIII-FNE-F8_CDS_7258.

Genes: bacIII-FNE-F8_CDS_8369, bacIII-FNE-F8_CDS_8370, bacIII-FNE-F8_CDS_9094, bacIII-FNE-F8_CDS_7367, bacIII-FNE-F8_CDS_8653, bacIII-FNE-F8_CDS_6717, bacIII-FNE-F8_CDS_9408, bacIII-FNE-F8_CDS_6718, bacIII-FNE-F8_CDS_9258, bacIII-FNE-F8_CDS_5807, bacIII-FNE-F8_CDS_7258